Cardiolipin Biosynthesis CL(18:1(9Z)/22:5(4Z,7Z,10Z,13Z,16Z)/18:1(9Z)/22:6(4Z,7Z,10Z,13Z,16Z,19Z)) (SMP0094634, PW095655)

Organism: Rattus norvegicus
Category: Metabolic

Summary
Cardiolipin (CL) is an important component of the inner mitochondrial membrane where it constitutes about 20% of the total lipid composition. It is essential for the optimal function of numerous enzymes that are involved in mitochondrial energy metabolism (Wikipedia). Cardiolipin biosynthesis occurs mainly in the mitochondria, but there also exists an alternative synthesis route for CDP-diacylglycerol that takes place in the endoplasmic reticulum. This second route may supplement this pathway. All membrane-localized enzymes are coloured dark green in the image. First, dihydroxyacetone phosphate (or glycerone phosphate) from glycolysis is used by the cytosolic enzyme glycerol-3-phosphate dehydrogenase [NAD(+)] to synthesize sn-glycerol 3-phosphate. Second, the mitochondrial outer membrane enzyme glycerol-3-phosphate acyltransferase esterifies an acyl-group to the sn-1 position of sn-glycerol 3-phosphate to form 1-acyl-sn-glycerol 3-phosphate (lysophosphatidic acid or LPA). Third, the enzyme 1-acyl-sn-glycerol-3-phosphate acyltransferase converts LPA into phosphatidic acid (PA or 1,2-diacyl-sn-glycerol 3-phosphate) by esterifying an acyl-group to the sn-2 position of the glycerol backbone. PA is then transferred to the inner mitochondrial membrane to continue cardiolipin synthesis. Fourth, magnesium-dependent phosphatidate cytidylyltransferase catalyzes the conversion of PA into CDP-diacylglycerol. Fifth, CDP-diacylglycerol--glycerol-3-phosphate 3-phosphatidyltransferase synthesizes phosphatidylglycerophosphate (PGP). Sixth, phosphatidylglycerophosphatase and protein-tyrosine phosphatase dephosphorylates PGP to form phosphatidylglycerol (PG). Last, cardiolipin synthase catalyzes the synthesis of cardiolipin by transferring a phosphatidyl group from a second CDP-diacylglycerol to PG. It requires a divalent metal cation cofactor.

Proteins
Phosphatidate cytidylyltransferase (Cds2, G3V8W2); Phosphatidylglycerophosphatase and protein-tyrosine phosphatase 1 (Ptpmt1, G3V7B6); CDP-diacylglycerol--glycerol-3-phosphate 3-phosphatidyltransferase (Pgs1, D4A5W8); Cardiolipin synthase (CMP-forming) (Crls1, Q5U2V5); Glycerol-3-phosphate dehydrogenase [NAD(+)] (Gpd1l, D3ZAP9); Glycerol-3-phosphate acyltransferase 2, mitochondrial (Gpat2, D3ZI76); 1-acylglycerol-3-phosphate O-acyltransferase 1

Metabolites
CDP-DG(18:1(9Z)/22:5(4Z,7Z,10Z,13Z,16Z)); CDP-DG(18:1(9Z)/22:6(4Z,7Z,10Z,13Z,16Z,19Z)); CL(18:1(9Z)/22:5(4Z,7Z,10Z,13Z,16Z)/18:1(9Z)/22:6(4Z,7Z,10Z,13Z,16Z,19Z)); Coenzyme A; Cytidine monophosphate; Cytidine triphosphate; Dihydroxyacetone phosphate; Glycerol 3-phosphate; Hydrogen Ion; LPA(18:1(9Z)/0:0); NAD; NADH; Oleoyl-CoA; Osbondoyl-CoA; PA(18:1(9Z)/22:5(4Z,7Z,10Z,13Z,16Z)); PG(18:1(9Z)/22:5(4Z,7Z,10Z,13Z,16Z)); PGP(18:1(9Z)/22:5(4Z,7Z,10Z,13Z,16Z)); Phosphate; Pyrophosphate; Water

Reactions and transport
1. NADH + Dihydroxyacetone phosphate + Hydrogen Ion => NAD + Glycerol 3-phosphate; enzyme: Glycerol-3-phosphate dehydrogenase [NAD(+)], cytoplasmic (Gpd1l)
2. Oleoyl-CoA + Glycerol 3-phosphate => Coenzyme A + LPA(18:1(9Z)/0:0); enzyme: Glycerol-3-phosphate acyltransferase 2, mitochondrial (Gpat2)
3. Osbondoyl-CoA + LPA(18:1(9Z)/0:0) => Coenzyme A + PA(18:1(9Z)/22:5(4Z,7Z,10Z,13Z,16Z)); enzyme: 1-acylglycerol-3-phosphate O-acyltransferase 1
4. Transport: PA(18:1(9Z)/22:5(4Z,7Z,10Z,13Z,16Z)) [Mitochondrial Outer Membrane] => PA(18:1(9Z)/22:5(4Z,7Z,10Z,13Z,16Z)) [Mitochondrial Inner Membrane]
5. Cytidine triphosphate + PA(18:1(9Z)/22:5(4Z,7Z,10Z,13Z,16Z)) => CDP-DG(18:1(9Z)/22:5(4Z,7Z,10Z,13Z,16Z)) + Pyrophosphate; enzyme: Phosphatidate cytidylyltransferase (Cds2); EC 2.7.7.41
6. CDP-DG(18:1(9Z)/22:5(4Z,7Z,10Z,13Z,16Z)) + Glycerol 3-phosphate => Cytidine monophosphate + PGP(18:1(9Z)/22:5(4Z,7Z,10Z,13Z,16Z)); enzyme: CDP-diacylglycerol--glycerol-3-phosphate 3-phosphatidyltransferase (Pgs1); EC 2.7.8.5
7. Water + PGP(18:1(9Z)/22:5(4Z,7Z,10Z,13Z,16Z)) => PG(18:1(9Z)/22:5(4Z,7Z,10Z,13Z,16Z)) + Phosphate; enzyme: Phosphatidylglycerophosphatase and protein-tyrosine phosphatase 1 (Ptpmt1)
8. CDP-DG(18:1(9Z)/22:6(4Z,7Z,10Z,13Z,16Z,19Z)) + PG(18:1(9Z)/22:5(4Z,7Z,10Z,13Z,16Z)) => Cytidine monophosphate + CL(18:1(9Z)/22:5(4Z,7Z,10Z,13Z,16Z)/18:1(9Z)/22:6(4Z,7Z,10Z,13Z,16Z,19Z)); enzyme: Cardiolipin synthase (CMP-forming) (Crls1)

Linked pathways
Glycolysis via Dihydroxyacetone phosphate